Pathway: Fatty acid metabolism - Citrobacter freundii CFNIH1
KEGG pathway cfd01212
Organism: Citrobacter freundii CFNIH1 (Prokaryotes > Bacteria > Enterobacteria > Citrobacter)
The steps and any description are KEGG's general ones. This genome's genes are matched to them by orthology.
Class: Pathway map

Fatty acid biosynthesis, elongation (module M00083, complete in this genome):
1. Acetyl-[acyl-carrier protein] + Malonyl-[acyl-carrier protein] => Acetoacetyl-[acp]. Acetyl-[acyl-carrier protein] + Malonyl-[acyl-carrier protein] <=> Acetoacetyl-[acp] + CO2 + Acyl-carrier protein (R04355, EC 2.3.1.179, 2.3.1.41). Catalysed by 3-oxoacyl-[acyl-carrier-protein] synthase I: CFNIH1_23170; 3-oxoacyl-[acyl-carrier-protein] synthase II: CFNIH1_15480.
2. Acetoacetyl-[acp] => (3R)-3-Hydroxybutanoyl-[acyl-carrier protein]. (3R)-3-Hydroxybutanoyl-[acyl-carrier protein] + NADP+ <=> Acetoacetyl-[acp] + NADPH + H+ (R04533, EC 1.1.1.100). Catalysed by 3-oxoacyl-[acyl-carrier protein] reductase: CFNIH1_14370, fabG (CFNIH1_15470).
3. (3R)-3-Hydroxybutanoyl-[acyl-carrier protein] => But-2-enoyl-[acyl-carrier protein]. (3R)-3-Hydroxybutanoyl-[acyl-carrier protein] <=> But-2-enoyl-[acyl-carrier protein] + H2O (R04428, EC 4.2.1.59). Catalysed by 3-hydroxyacyl-[acyl-carrier protein] dehydratase / trans-2-decenoyl-[acyl-carrier protein] isomerase: CFNIH1_14805; 3-hydroxyacyl-[acyl-carrier-protein] dehydratase: CFNIH1_10580.
4. But-2-enoyl-[acyl-carrier protein] => Butyryl-[acp]. Butyryl-[acp] + NAD+ <=> But-2-enoyl-[acyl-carrier protein] + NADH + H+ (R04429, EC 1.3.1.9). Catalysed by enoyl-[acyl-carrier protein] reductase I: CFNIH1_18785; enoyl-[acyl-carrier protein] reductase / trans-2-enoyl-CoA reductase (NAD+): CFNIH1_03990. Alternatively: Butyryl-[acp] + NADP+ <=> But-2-enoyl-[acyl-carrier protein] + NADPH + H+ (R04430, EC 1.3.1.10). Catalysed by enoyl-[acyl-carrier protein] reductase I: CFNIH1_18785.
5. Butyryl-[acp] + Malonyl-[acyl-carrier protein] => 3-Oxohexanoyl-[acp]. Butyryl-[acp] + Malonyl-[acyl-carrier protein] <=> 3-Oxohexanoyl-[acp] + CO2 + Acyl-carrier protein (R04952, EC 2.3.1.179, 2.3.1.41). Catalysed by 3-oxoacyl-[acyl-carrier-protein] synthase I: CFNIH1_23170; 3-oxoacyl-[acyl-carrier-protein] synthase II: CFNIH1_15480.
6. 3-Oxohexanoyl-[acp] => (3R)-3-Hydroxyhexanoyl-[acyl-carrier protein]. (3R)-3-Hydroxyhexanoyl-[acyl-carrier protein] + NADP+ <=> 3-Oxohexanoyl-[acp] + NADPH + H+ (R04953, EC 1.1.1.100). Catalysed by 3-oxoacyl-[acyl-carrier protein] reductase: CFNIH1_14370, fabG.
7. (3R)-3-Hydroxyhexanoyl-[acyl-carrier protein] => trans-Hex-2-enoyl-[acp]. (3R)-3-Hydroxyhexanoyl-[acyl-carrier protein] <=> trans-Hex-2-enoyl-[acp] + H2O (R04954, EC 4.2.1.59). Catalysed by 3-hydroxyacyl-[acyl-carrier protein] dehydratase / trans-2-decenoyl-[acyl-carrier protein] isomerase: CFNIH1_14805; 3-hydroxyacyl-[acyl-carrier-protein] dehydratase: CFNIH1_10580.
8. trans-Hex-2-enoyl-[acp] => Hexanoyl-[acp]. Hexanoyl-[acp] + NAD+ <=> trans-Hex-2-enoyl-[acp] + NADH + H+ (R04955, EC 1.3.1.9). Catalysed by enoyl-[acyl-carrier protein] reductase I: CFNIH1_18785; enoyl-[acyl-carrier protein] reductase / trans-2-enoyl-CoA reductase (NAD+): CFNIH1_03990. Alternatively: Hexanoyl-[acp] + NADP+ <=> trans-Hex-2-enoyl-[acp] + NADPH + H+ (R04956, EC 1.3.1.10). Catalysed by enoyl-[acyl-carrier protein] reductase I: CFNIH1_18785.
9. Hexanoyl-[acp] + Malonyl-[acyl-carrier protein] => 3-Oxooctanoyl-[acp]. Hexanoyl-[acp] + Malonyl-[acyl-carrier protein] <=> 3-Oxooctanoyl-[acp] + CO2 + Acyl-carrier protein (R04957, EC 2.3.1.179, 2.3.1.41). Catalysed by 3-oxoacyl-[acyl-carrier-protein] synthase I: CFNIH1_23170; 3-oxoacyl-[acyl-carrier-protein] synthase II: CFNIH1_15480.
10. 3-Oxooctanoyl-[acp] => (3R)-3-Hydroxyoctanoyl-[acyl-carrier protein]. (3R)-3-Hydroxyoctanoyl-[acyl-carrier protein] + NADP+ <=> 3-Oxooctanoyl-[acp] + NADPH + H+ (R04536, EC 1.1.1.100). Catalysed by 3-oxoacyl-[acyl-carrier protein] reductase: CFNIH1_14370, fabG.
11. (3R)-3-Hydroxyoctanoyl-[acyl-carrier protein] => trans-Oct-2-enoyl-[acp]. (3R)-3-Hydroxyoctanoyl-[acyl-carrier protein] <=> trans-Oct-2-enoyl-[acp] + H2O (R04537, EC 4.2.1.59). Catalysed by 3-hydroxyacyl-[acyl-carrier protein] dehydratase / trans-2-decenoyl-[acyl-carrier protein] isomerase: CFNIH1_14805; 3-hydroxyacyl-[acyl-carrier-protein] dehydratase: CFNIH1_10580.
12. trans-Oct-2-enoyl-[acp] => Octanoyl-[acp]. Octanoyl-[acp] + NAD+ <=> trans-Oct-2-enoyl-[acp] + NADH + H+ (R04958, EC 1.3.1.9). Catalysed by enoyl-[acyl-carrier protein] reductase I: CFNIH1_18785; enoyl-[acyl-carrier protein] reductase / trans-2-enoyl-CoA reductase (NAD+): CFNIH1_03990. Alternatively: Octanoyl-[acp] + NADP+ <=> trans-Oct-2-enoyl-[acp] + NADPH + H+ (R04959, EC 1.3.1.10). Catalysed by enoyl-[acyl-carrier protein] reductase I: CFNIH1_18785.
13. Octanoyl-[acp] + Malonyl-[acyl-carrier protein] => 3-Oxodecanoyl-[acp]. Octanoyl-[acp] + Malonyl-[acyl-carrier protein] <=> 3-Oxodecanoyl-[acp] + CO2 + Acyl-carrier protein (R04960, EC 2.3.1.179, 2.3.1.41). Catalysed by 3-oxoacyl-[acyl-carrier-protein] synthase I: CFNIH1_23170; 3-oxoacyl-[acyl-carrier-protein] synthase II: CFNIH1_15480.
14. 3-Oxodecanoyl-[acp] => (3R)-3-Hydroxydecanoyl-[acyl-carrier protein]. (3R)-3-Hydroxydecanoyl-[acyl-carrier protein] + NADP+ <=> 3-Oxodecanoyl-[acp] + NADPH (R04534, EC 1.1.1.100). Catalysed by 3-oxoacyl-[acyl-carrier protein] reductase: CFNIH1_14370, fabG.
15. (3R)-3-Hydroxydecanoyl-[acyl-carrier protein] => trans-Dec-2-enoyl-[acp]. (3R)-3-Hydroxydecanoyl-[acyl-carrier protein] <=> trans-Dec-2-enoyl-[acp] + H2O (R04535, EC 4.2.1.59). Catalysed by 3-hydroxyacyl-[acyl-carrier protein] dehydratase / trans-2-decenoyl-[acyl-carrier protein] isomerase: CFNIH1_14805; 3-hydroxyacyl-[acyl-carrier-protein] dehydratase: CFNIH1_10580.
16. trans-Dec-2-enoyl-[acp] => Decanoyl-[acp]. Decanoyl-[acp] + NAD+ <=> trans-Dec-2-enoyl-[acp] + NADH + H+ (R04961, EC 1.3.1.9). Catalysed by enoyl-[acyl-carrier protein] reductase I: CFNIH1_18785; enoyl-[acyl-carrier protein] reductase / trans-2-enoyl-CoA reductase (NAD+): CFNIH1_03990. Alternatively: Decanoyl-[acp] + NADP+ <=> trans-Dec-2-enoyl-[acp] + NADPH + H+ (R04962, EC 1.3.1.10). Catalysed by enoyl-[acyl-carrier protein] reductase I: CFNIH1_18785.
17. Decanoyl-[acp] + Malonyl-[acyl-carrier protein] => 3-Oxododecanoyl-[acp]. Decanoyl-[acp] + Malonyl-[acyl-carrier protein] <=> 3-Oxododecanoyl-[acp] + CO2 + Acyl-carrier protein (R04963, EC 2.3.1.179, 2.3.1.41). Catalysed by 3-oxoacyl-[acyl-carrier-protein] synthase I: CFNIH1_23170; 3-oxoacyl-[acyl-carrier-protein] synthase II: CFNIH1_15480.
18. 3-Oxododecanoyl-[acp] => (3R)-3-Hydroxydodecanoyl-[acyl-carrier protein]. (3R)-3-Hydroxydodecanoyl-[acyl-carrier protein] + NADP+ <=> 3-Oxododecanoyl-[acp] + NADPH + H+ (R04964, EC 1.1.1.100). Catalysed by 3-oxoacyl-[acyl-carrier protein] reductase: CFNIH1_14370, fabG.
19. (3R)-3-Hydroxydodecanoyl-[acyl-carrier protein] => trans-Dodec-2-enoyl-[acp]. (3R)-3-Hydroxydodecanoyl-[acyl-carrier protein] <=> trans-Dodec-2-enoyl-[acp] + H2O (R04965, EC 4.2.1.59). Catalysed by 3-hydroxyacyl-[acyl-carrier protein] dehydratase / trans-2-decenoyl-[acyl-carrier protein] isomerase: CFNIH1_14805; 3-hydroxyacyl-[acyl-carrier-protein] dehydratase: CFNIH1_10580.
20. trans-Dodec-2-enoyl-[acp] => Dodecanoyl-[acyl-carrier protein]. Dodecanoyl-[acyl-carrier protein] + NAD+ <=> trans-Dodec-2-enoyl-[acp] + NADH + H+ (R04724, EC 1.3.1.9). Catalysed by enoyl-[acyl-carrier protein] reductase I: CFNIH1_18785; enoyl-[acyl-carrier protein] reductase / trans-2-enoyl-CoA reductase (NAD+): CFNIH1_03990. Alternatively: Dodecanoyl-[acyl-carrier protein] + NADP+ <=> trans-Dodec-2-enoyl-[acp] + NADPH + H+ (R04725, EC 1.3.1.10). Catalysed by enoyl-[acyl-carrier protein] reductase I: CFNIH1_18785.
21. Dodecanoyl-[acyl-carrier protein] + Malonyl-[acyl-carrier protein] => 3-Oxotetradecanoyl-[acp]. Dodecanoyl-[acyl-carrier protein] + Malonyl-[acyl-carrier protein] <=> 3-Oxotetradecanoyl-[acp] + CO2 + Acyl-carrier protein (R04726, EC 2.3.1.179, 2.3.1.41). Catalysed by 3-oxoacyl-[acyl-carrier-protein] synthase I: CFNIH1_23170; 3-oxoacyl-[acyl-carrier-protein] synthase II: CFNIH1_15480.
22. 3-Oxotetradecanoyl-[acp] => (3R)-3-Hydroxytetradecanoyl-[acyl-carrier protein]. (3R)-3-Hydroxytetradecanoyl-[acyl-carrier protein] + NADP+ <=> 3-Oxotetradecanoyl-[acp] + NADPH + H+ (R04566, EC 1.1.1.100). Catalysed by 3-oxoacyl-[acyl-carrier protein] reductase: CFNIH1_14370, fabG.
23. (3R)-3-Hydroxytetradecanoyl-[acyl-carrier protein] => trans-Tetradec-2-enoyl-[acp]. (3R)-3-Hydroxytetradecanoyl-[acyl-carrier protein] <=> trans-Tetradec-2-enoyl-[acp] + H2O (R04568, EC 4.2.1.59). Catalysed by 3-hydroxyacyl-[acyl-carrier protein] dehydratase / trans-2-decenoyl-[acyl-carrier protein] isomerase: CFNIH1_14805; 3-hydroxyacyl-[acyl-carrier-protein] dehydratase: CFNIH1_10580.
24. trans-Tetradec-2-enoyl-[acp] => Tetradecanoyl-[acp]. Tetradecanoyl-[acp] + NAD+ <=> trans-Tetradec-2-enoyl-[acp] + NADH + H+ (R04966, EC 1.3.1.9). Catalysed by enoyl-[acyl-carrier protein] reductase I: CFNIH1_18785; enoyl-[acyl-carrier protein] reductase / trans-2-enoyl-CoA reductase (NAD+): CFNIH1_03990. Alternatively: Tetradecanoyl-[acp] + NADP+ <=> trans-Tetradec-2-enoyl-[acp] + NADPH + H+ (R04967, EC 1.3.1.10). Catalysed by enoyl-[acyl-carrier protein] reductase I: CFNIH1_18785.
25. Tetradecanoyl-[acp] + Malonyl-[acyl-carrier protein] => 3-Oxohexadecanoyl-[acp]. Tetradecanoyl-[acp] + Malonyl-[acyl-carrier protein] <=> 3-Oxohexadecanoyl-[acp] + CO2 + Acyl-carrier protein (R04968, EC 2.3.1.179, 2.3.1.41). Catalysed by 3-oxoacyl-[acyl-carrier-protein] synthase I: CFNIH1_23170; 3-oxoacyl-[acyl-carrier-protein] synthase II: CFNIH1_15480.
26. 3-Oxohexadecanoyl-[acp] => (3R)-3-Hydroxypalmitoyl-[acyl-carrier protein]. (3R)-3-Hydroxypalmitoyl-[acyl-carrier protein] + NADP+ <=> 3-Oxohexadecanoyl-[acp] + NADPH + H+ (R04543, EC 1.1.1.100). Catalysed by 3-oxoacyl-[acyl-carrier protein] reductase: CFNIH1_14370, fabG.
27. (3R)-3-Hydroxypalmitoyl-[acyl-carrier protein] => trans-Hexadec-2-enoyl-[acp]. (3R)-3-Hydroxypalmitoyl-[acyl-carrier protein] <=> trans-Hexadec-2-enoyl-[acp] + H2O (R04544, EC 4.2.1.59). Catalysed by 3-hydroxyacyl-[acyl-carrier protein] dehydratase / trans-2-decenoyl-[acyl-carrier protein] isomerase: CFNIH1_14805; 3-hydroxyacyl-[acyl-carrier-protein] dehydratase: CFNIH1_10580.
28. trans-Hexadec-2-enoyl-[acp] => Hexadecanoyl-[acp]. Hexadecanoyl-[acp] + NAD+ <=> trans-Hexadec-2-enoyl-[acp] + NADH + H+ (R04969, EC 1.3.1.9). Catalysed by enoyl-[acyl-carrier protein] reductase I: CFNIH1_18785; enoyl-[acyl-carrier protein] reductase / trans-2-enoyl-CoA reductase (NAD+): CFNIH1_03990. Alternatively: Hexadecanoyl-[acp] + NADP+ <=> trans-Hexadec-2-enoyl-[acp] + NADPH + H+ (R04970, EC 1.3.1.10). Catalysed by enoyl-[acyl-carrier protein] reductase I: CFNIH1_18785.

beta-Oxidation (module M00087, complete in this genome):
1. Palmitoyl-CoA => trans-Hexadec-2-enoyl-CoA. Palmitoyl-CoA + FAD <=> trans-Hexadec-2-enoyl-CoA + FADH2 (R01279, EC 1.3.99.-). Catalysed by acyl-CoA dehydrogenase: fadE (CFNIH1_10830).
2. trans-Hexadec-2-enoyl-CoA <=> (S)-3-Hydroxyhexadecanoyl-CoA. (S)-3-Hydroxyhexadecanoyl-CoA <=> trans-Hexadec-2-enoyl-CoA + H2O (R04738, EC 4.2.1.17). Catalysed by 3-hydroxyacyl-CoA dehydrogenase / enoyl-CoA hydratase / 3-hydroxybutyryl-CoA epimerase: fadJ (CFNIH1_23220); 3-hydroxyacyl-CoA dehydrogenase / enoyl-CoA hydratase / 3-hydroxybutyryl-CoA epimerase / enoyl-CoA isomerase: fadB (CFNIH1_03635).
3. (S)-3-Hydroxyhexadecanoyl-CoA <=> 3-Oxopalmitoyl-CoA. (S)-3-Hydroxyhexadecanoyl-CoA + NAD+ <=> 3-Oxopalmitoyl-CoA + NADH + H+ (R04737, EC 1.1.1.35). Catalysed by 3-hydroxyacyl-CoA dehydrogenase / enoyl-CoA hydratase / 3-hydroxybutyryl-CoA epimerase: fadJ; 3-hydroxyacyl-CoA dehydrogenase / enoyl-CoA hydratase / 3-hydroxybutyryl-CoA epimerase / enoyl-CoA isomerase: fadB.
4. 3-Oxopalmitoyl-CoA <=> Tetradecanoyl-CoA + Acetyl-CoA. Tetradecanoyl-CoA + Acetyl-CoA <=> CoA + 3-Oxopalmitoyl-CoA (R03991, EC 2.3.1.16). Catalysed by acetyl-CoA acyltransferase: fadA (CFNIH1_03640), fadI (CFNIH1_23225).
5. Tetradecanoyl-CoA => trans-Tetradec-2-enoyl-CoA. Tetradecanoyl-CoA + FAD <=> trans-Tetradec-2-enoyl-CoA + FADH2 (R03990, EC 1.3.99.-). Catalysed by acyl-CoA dehydrogenase: fadE.
6. trans-Tetradec-2-enoyl-CoA <=> (S)-3-Hydroxytetradecanoyl-CoA. (S)-3-Hydroxytetradecanoyl-CoA <=> trans-Tetradec-2-enoyl-CoA + H2O (R04740, EC 4.2.1.17). Catalysed by 3-hydroxyacyl-CoA dehydrogenase / enoyl-CoA hydratase / 3-hydroxybutyryl-CoA epimerase: fadJ; 3-hydroxyacyl-CoA dehydrogenase / enoyl-CoA hydratase / 3-hydroxybutyryl-CoA epimerase / enoyl-CoA isomerase: fadB.
7. (S)-3-Hydroxytetradecanoyl-CoA <=> 3-Oxotetradecanoyl-CoA. (S)-3-Hydroxytetradecanoyl-CoA + NAD+ <=> 3-Oxotetradecanoyl-CoA + NADH (R04739, EC 1.1.1.35). Catalysed by 3-hydroxyacyl-CoA dehydrogenase / enoyl-CoA hydratase / 3-hydroxybutyryl-CoA epimerase: fadJ; 3-hydroxyacyl-CoA dehydrogenase / enoyl-CoA hydratase / 3-hydroxybutyryl-CoA epimerase / enoyl-CoA isomerase: fadB.
8. 3-Oxotetradecanoyl-CoA <=> Lauroyl-CoA + Acetyl-CoA. Lauroyl-CoA + Acetyl-CoA <=> CoA + 3-Oxotetradecanoyl-CoA (R03858, EC 2.3.1.16). Catalysed by acetyl-CoA acyltransferase: fadA, fadI.
9. Lauroyl-CoA => 2-trans-Dodecenoyl-CoA. Lauroyl-CoA + FAD <=> 2-trans-Dodecenoyl-CoA + FADH2 (R03857, EC 1.3.99.-). Catalysed by acyl-CoA dehydrogenase: fadE.
10. 2-trans-Dodecenoyl-CoA <=> (S)-3-Hydroxydodecanoyl-CoA. (S)-3-Hydroxydodecanoyl-CoA <=> 2-trans-Dodecenoyl-CoA + H2O (R04170, EC 4.2.1.17). Catalysed by 3-hydroxyacyl-CoA dehydrogenase / enoyl-CoA hydratase / 3-hydroxybutyryl-CoA epimerase: fadJ; 3-hydroxyacyl-CoA dehydrogenase / enoyl-CoA hydratase / 3-hydroxybutyryl-CoA epimerase / enoyl-CoA isomerase: fadB.
11. (S)-3-Hydroxydodecanoyl-CoA <=> 3-Oxododecanoyl-CoA. (S)-3-Hydroxydodecanoyl-CoA + NAD+ <=> 3-Oxododecanoyl-CoA + NADH + H+ (R04741, EC 1.1.1.35). Catalysed by 3-hydroxyacyl-CoA dehydrogenase / enoyl-CoA hydratase / 3-hydroxybutyryl-CoA epimerase: fadJ; 3-hydroxyacyl-CoA dehydrogenase / enoyl-CoA hydratase / 3-hydroxybutyryl-CoA epimerase / enoyl-CoA isomerase: fadB.
12. 3-Oxododecanoyl-CoA <=> Decanoyl-CoA + Acetyl-CoA. Decanoyl-CoA + Acetyl-CoA <=> CoA + 3-Oxododecanoyl-CoA (R04742, EC 2.3.1.16). Catalysed by acetyl-CoA acyltransferase: fadA, fadI.
13. Decanoyl-CoA => trans-Dec-2-enoyl-CoA. Decanoyl-CoA + FAD <=> trans-Dec-2-enoyl-CoA + FADH2 (R04754, EC 1.3.99.-). Catalysed by acyl-CoA dehydrogenase: fadE.
14. trans-Dec-2-enoyl-CoA <=> (S)-Hydroxydecanoyl-CoA. (S)-Hydroxydecanoyl-CoA <=> trans-Dec-2-enoyl-CoA + H2O (R04744, EC 4.2.1.17). Catalysed by 3-hydroxyacyl-CoA dehydrogenase / enoyl-CoA hydratase / 3-hydroxybutyryl-CoA epimerase: fadJ; 3-hydroxyacyl-CoA dehydrogenase / enoyl-CoA hydratase / 3-hydroxybutyryl-CoA epimerase / enoyl-CoA isomerase: fadB.
15. (S)-Hydroxydecanoyl-CoA <=> 3-Oxodecanoyl-CoA. Reaction R04743. No gene is listed for this step.
16. 3-Oxodecanoyl-CoA <=> Octanoyl-CoA + Acetyl-CoA. Octanoyl-CoA + Acetyl-CoA <=> CoA + 3-Oxodecanoyl-CoA (R03778, EC 2.3.1.16). Catalysed by acetyl-CoA acyltransferase: fadA, fadI.
17. Octanoyl-CoA => trans-Oct-2-enoyl-CoA. Octanoyl-CoA + FAD <=> trans-Oct-2-enoyl-CoA + FADH2 (R03777, EC 1.3.99.-). Catalysed by acyl-CoA dehydrogenase: fadE.
18. trans-Oct-2-enoyl-CoA <=> (S)-3-Hydroxyoctanoyl-CoA. (S)-3-Hydroxyoctanoyl-CoA <=> trans-Oct-2-enoyl-CoA + H2O (R04746, EC 4.2.1.17). Catalysed by 3-hydroxyacyl-CoA dehydrogenase / enoyl-CoA hydratase / 3-hydroxybutyryl-CoA epimerase: fadJ; 3-hydroxyacyl-CoA dehydrogenase / enoyl-CoA hydratase / 3-hydroxybutyryl-CoA epimerase / enoyl-CoA isomerase: fadB.
19. (S)-3-Hydroxyoctanoyl-CoA <=> 3-Oxooctanoyl-CoA. (S)-3-Hydroxyoctanoyl-CoA + NAD+ <=> 3-Oxooctanoyl-CoA + NADH + H+ (R04745, EC 1.1.1.35). Catalysed by 3-hydroxyacyl-CoA dehydrogenase / enoyl-CoA hydratase / 3-hydroxybutyryl-CoA epimerase: fadJ; 3-hydroxyacyl-CoA dehydrogenase / enoyl-CoA hydratase / 3-hydroxybutyryl-CoA epimerase / enoyl-CoA isomerase: fadB.
20. 3-Oxooctanoyl-CoA <=> Hexanoyl-CoA + Acetyl-CoA. Hexanoyl-CoA + Acetyl-CoA <=> CoA + 3-Oxooctanoyl-CoA (R04747, EC 2.3.1.16). Catalysed by acetyl-CoA acyltransferase: fadA, fadI.
21. Hexanoyl-CoA => trans-Hex-2-enoyl-CoA. Hexanoyl-CoA + FAD <=> trans-Hex-2-enoyl-CoA + FADH2 (R04751, EC 1.3.99.-). Catalysed by acyl-CoA dehydrogenase: fadE.
22. trans-Hex-2-enoyl-CoA <=> (S)-Hydroxyhexanoyl-CoA. (S)-Hydroxyhexanoyl-CoA <=> trans-Hex-2-enoyl-CoA + H2O (R04749, EC 4.2.1.17). Catalysed by 3-hydroxyacyl-CoA dehydrogenase / enoyl-CoA hydratase / 3-hydroxybutyryl-CoA epimerase: fadJ; 3-hydroxyacyl-CoA dehydrogenase / enoyl-CoA hydratase / 3-hydroxybutyryl-CoA epimerase / enoyl-CoA isomerase: fadB.
23. (S)-Hydroxyhexanoyl-CoA <=> 3-Oxohexanoyl-CoA. (S)-Hydroxyhexanoyl-CoA + NAD+ <=> 3-Oxohexanoyl-CoA + NADH + H+ (R04748, EC 1.1.1.35). Catalysed by 3-hydroxyacyl-CoA dehydrogenase / enoyl-CoA hydratase / 3-hydroxybutyryl-CoA epimerase: fadJ; 3-hydroxyacyl-CoA dehydrogenase / enoyl-CoA hydratase / 3-hydroxybutyryl-CoA epimerase / enoyl-CoA isomerase: fadB.
24. 3-Oxohexanoyl-CoA <=> Butanoyl-CoA + Acetyl-CoA. Acetyl-CoA + Butanoyl-CoA <=> CoA + 3-Oxohexanoyl-CoA (R01177, EC 2.3.1.16, 2.3.1.9). Catalysed by acetyl-CoA C-acetyltransferase: CFNIH1_01200, CFNIH1_17870, CFNIH1_22745; acetyl-CoA acyltransferase: fadA, fadI.
25. Butanoyl-CoA <=> Crotonoyl-CoA. Butanoyl-CoA + FAD <=> FADH2 + Crotonoyl-CoA (R01175, EC 1.3.99.-). Catalysed by acyl-CoA dehydrogenase: fadE.
26. Crotonoyl-CoA <=> (S)-3-Hydroxybutanoyl-CoA. (S)-3-Hydroxybutanoyl-CoA <=> Crotonoyl-CoA + H2O (R03026, EC 4.2.1.17). Catalysed by 3-hydroxyacyl-CoA dehydrogenase / enoyl-CoA hydratase / 3-hydroxybutyryl-CoA epimerase: fadJ; 3-hydroxyacyl-CoA dehydrogenase / enoyl-CoA hydratase / 3-hydroxybutyryl-CoA epimerase / enoyl-CoA isomerase: fadB.
27. (S)-3-Hydroxybutanoyl-CoA <=> Acetoacetyl-CoA. (S)-3-Hydroxybutanoyl-CoA + NAD+ <=> Acetoacetyl-CoA + NADH + H+ (R01975, EC 1.1.1.35). Catalysed by 3-hydroxyacyl-CoA dehydrogenase / enoyl-CoA hydratase / 3-hydroxybutyryl-CoA epimerase: fadJ; 3-hydroxyacyl-CoA dehydrogenase / enoyl-CoA hydratase / 3-hydroxybutyryl-CoA epimerase / enoyl-CoA isomerase: fadB.
28. Acetoacetyl-CoA <=> Acetyl-CoA. 2 Acetyl-CoA <=> CoA + Acetoacetyl-CoA (R00238, EC 2.3.1.16, 2.3.1.9). Catalysed by acetyl-CoA C-acetyltransferase: CFNIH1_01200, CFNIH1_17870, CFNIH1_22745; acetyl-CoA acyltransferase: fadA, fadI.

Fatty acid biosynthesis, initiation (module M00082, complete in this genome):
1. Acetyl-CoA => Malonyl-CoA. ATP + Acetyl-CoA + HCO3- <=> ADP + Orthophosphate + Malonyl-CoA (R00742, EC 6.4.1.2). Catalysed by acetyl-CoA carboxylase, biotin carboxylase subunit: CFNIH1_03495; acetyl-CoA carboxylase carboxyl transferase subunit alpha: CFNIH1_10605; acetyl-CoA carboxylase carboxyl transferase subunit beta: CFNIH1_23130; acetyl-CoA carboxylase biotin carboxyl carrier protein: CFNIH1_03490.
2. Malonyl-CoA => Malonyl-[acyl-carrier protein]. Malonyl-CoA + Acyl-carrier protein <=> CoA + Malonyl-[acyl-carrier protein] (R01626, EC 2.3.1.39). Catalysed by [acyl-carrier-protein] S-malonyltransferase: CFNIH1_15465.
3. From the substrate of step 1: Acetyl-CoA => Acetyl-[acyl-carrier protein]. Reaction R01624. No gene is listed for this step.
4. Acetyl-[acyl-carrier protein] + Malonyl-[acyl-carrier protein] => Acetoacetyl-[acp]. Reaction R04355 (CFNIH1_23170, CFNIH1_15480), as in step 1 of module M00083.
* Alternative to steps 3-4: Acetyl-CoA + Malonyl-[acyl-carrier protein] => Acetoacetyl-[acp]. Acetyl-CoA + Malonyl-[acyl-carrier protein] <=> Acetoacetyl-[acp] + CoA + CO2 (R10707, EC 2.3.1.180). Catalysed by 3-oxoacyl-[acyl-carrier-protein] synthase III: CFNIH1_15460.

Further reactions:
* Hexadecanoic acid => Palmitoyl-CoA. ATP + Hexadecanoic acid + CoA <=> AMP + Palmitoyl-CoA + Diphosphate (R01280, EC 6.2.1.3). Catalysed by long-chain-fatty-acid---CoA ligase: CFNIH1_19845.
* Hexadecanoyl-[acp] => 3-Oxostearoyl-[acp]. Hexadecanoyl-[acp] + Malonyl-[acyl-carrier protein] <=> 3-Oxostearoyl-[acp] + Acyl-carrier protein + CO2 (R07762, EC 2.3.1.179, 2.3.1.41). Catalysed by 3-oxoacyl-[acyl-carrier-protein] synthase I: CFNIH1_23170; 3-oxoacyl-[acyl-carrier-protein] synthase II: CFNIH1_15480.
* 3-Oxostearoyl-[acp] => (3R)-3-Hydroxyoctadecanoyl-[acyl-carrier protein]. 3-Oxostearoyl-[acp] + NADPH + H+ <=> (3R)-3-Hydroxyoctadecanoyl-[acyl-carrier protein] + NADP+ (R07763, EC 1.1.1.100). Catalysed by 3-oxoacyl-[acyl-carrier protein] reductase: CFNIH1_14370, fabG.
* (3R)-3-Hydroxyoctadecanoyl-[acyl-carrier protein] => (2E)-Octadecenoyl-[acp]. (3R)-3-Hydroxyoctadecanoyl-[acyl-carrier protein] <=> (2E)-Octadecenoyl-[acp] + H2O (R07764, EC 2.3.1.-, 4.2.1.-). Catalysed by 3-hydroxyacyl-[acyl-carrier-protein] dehydratase: CFNIH1_10580.
* (2E)-Octadecenoyl-[acp] => Octadecanoyl-[acyl-carrier protein]. (2E)-Octadecenoyl-[acp] + NADH + H+ <=> Octadecanoyl-[acyl-carrier protein] + NAD+ (R07765, EC 1.3.1.9). Catalysed by enoyl-[acyl-carrier protein] reductase I: CFNIH1_18785.

Modules complete in this genome:
* beta-Oxidation, acyl-CoA synthesis (M00086)
* Fatty acid biosynthesis, initiation (M00082)
* Fatty acid biosynthesis, elongation (M00083)
* beta-Oxidation (M00087)
